bsubtilis (hollowjellyfish0405/GEM-Analysis-gapseq-AlphaGEM-Zebrafish): gallate degradation III (anaerobic)
Organism: an organism or community that the file does not name
11 reactions and 13 genes.

- (S)-3-Hydroxybutyryl-CoA ⇌ H2O + Crotonyl-CoA in the cytosol. (S)-3-Hydroxybutanoyl-CoA hydro-lyase (EC 4.2.1.55), encoded by sp_O07533_O07533 or sp_O34893_O34893.
- (R)-3-Hydroxybutanoyl-CoA ⇌ H2O + Crotonyl-CoA in the cytosol. (3R)-3-Hydroxybutanoyl-CoA hydro-lyase (EC 4.2.1.55), encoded by sp_O07533_O07533 or sp_O34893_O34893.
- H2O + H+ + Crotonyl-CoA ⇌ 3-Hydroxybutanoyl-CoA in the cytosol. rxn03874 (EC 4.2.1.55), encoded by sp_O07533_O07533 or sp_O34893_O34893.
- 2 NADH + Crotonyl-CoA + 2 Oxidizedferredoxin → 2 NAD + Butyryl-CoA + 2 Reducedferredoxin in the cytosol. Butyryl-CoA dehydrogenase (Etf complex) (EC 1.3.1.109), encoded by (sp_O32176_O32176 or sp_O34421_O34421 or sp_P45857_P45857 or sp_P45867_P45867) and sp_P94551_P94551.
- Acetate + Butyryl-CoA ⇌ Acetyl-CoA + Butyrate in the cytosol. Butanoyl-CoA:acetate CoA-transferase (EC 2.8.3.1, 2.8.3.8), encoded by (sp_O34317_O34317 or sp_P42315_P42315) and (sp_O34466_O34466 or sp_P42316_P42316).
- Phosphate + Acetyl-CoA ⇌ CoA + Acetylphosphate in the cytosol. acetyl-CoA:phosphate acetyltransferase (EC 2.3.1.8), encoded by sp_P39646_P39646.
- ATP + Acetate ⇌ ADP + Acetylphosphate in the cytosol. ATP:acetate phosphotransferase (EC 2.7.2.1), encoded by sp_P37877_P37877.
- Acetate + Acetoacetyl-CoA ⇌ Acetyl-CoA + Acetoacetate in the cytosol. Acetoacetyl-CoA:acetate CoA-transferase (EC 2.8.3.1, 2.8.3.8), encoded by (sp_O34317_O34317 or sp_P42315_P42315) and (sp_O34466_O34466 or sp_P42316_P42316).
- H+ + Acetyl-CoA + 3-Hydroxy-5-oxohexanoate ⇌ Acetate + 3-Hydroxy-5-oxohexanoyl-CoA in the cytosol. 3-hydroxy-5-oxohexanoyl-CoA:acetate CoA-transferase (EC 2.8.3.1, 2.8.3.8), encoded by (sp_O34317_O34317 or sp_P42315_P42315) and (sp_O34466_O34466 or sp_P42316_P42316).
- Acetate + Acyl-CoA → H+ + Acetyl-CoA + Alkanate in the cytosol. Acyl-CoA:acetate CoA-transferase (EC 2.8.3.1, 2.8.3.8), encoded by (sp_O34317_O34317 or sp_P42315_P42315) and (sp_O34466_O34466 or sp_P42316_P42316).
- Acetyl-CoA + Hexanoate ⇌ Acetate + Hexanoyl-CoA in the cytosol. Acetyl-CoA:hexanoate-CoA transferase (EC 2.8.3.1, 2.8.3.8), encoded by (sp_O34317_O34317 or sp_P42315_P42315) and (sp_O34466_O34466 or sp_P42316_P42316).